Lactobacillus rhamnosus strain 526_LRHA (Tjmoutinho/Lactobacillus), a genome-scale metabolic model of Lacticaseibacillus rhamnosus: subsystems with one or two reactions
The model file names no subsystems; reactions are grouped by the subsystem or pathway that their identifiers have in BiGG, VMH, KEGG or MetaCyc, so a group may be only a fragment of its pathway.

- H2O + NAD + trans-2-Methyl-5-isopropylhexa-2,5-dienal <=> NADH + 2 H+ + trans-2-Methyl-5-isopropylhexa-2,5-dienoic acid in the cytosol. trans-2-Methyl-5-isopropylhexa-2,5-dienal dehydrogenase (EC 1.2.1.-), encoded by 47715__SBML_DOThSBML_DOT__peg_._278.
- H2O + NAD + cis-2-Methyl-5-isopropylhexa-2,5-dienal <=> NADH + 2 H+ + cis-2-Methyl-5-isopropylhexa-2,5-dienoic acid in the cytosol. cis-2-Methyl-5-isopropylhexa-2,5-dienal dehydrogenase (EC 1.2.1.-), encoded by 47715__SBML_DOThSBML_DOT__peg_._278.
Subsystem: Limonene and pinene degradation

- S-Ribosylhomocysteine => Homocysteine + 4-5-dihydroxy-2-3-pentanedione in the cytosol. S-ribosylhomocysteine lyase (EC 4.4.1.21), encoded by 47715__SBML_DOThSBML_DOT__peg_._33.
Subsystem: S-adenosyl-L-methionine cycle I

- H2O + H+ + Guanosine <=> NH3 + Xanthosine in the cytosol. Guanosine aminohydrolase (EC 3.5.4.15), encoded by 47715__SBML_DOThSBML_DOT__peg_._1533.
Subsystem: superpathway of purines degradation in plants

- Glycerol-3-phosphate + Ubiquinone-8 => Glycerone-phosphate + Ubiquinol-8 in the cytosol. sn-glycerol 3-phosphate:ubiquinone-8 oxidoreductase (EC 1.1.5.3, 1.1.99.5), encoded by 47715__SBML_DOThSBML_DOT__peg_._1965.
- Glycerol-3-phosphate + 2-Demethylmenaquinone 8 => Glycerone-phosphate + 2-Demethylmenaquinol 8 in the cytosol. anaerobic glycerol-3-phosphate dehydrogenase (EC 1.1.5.3, 1.1.99.5), encoded by 47715__SBML_DOThSBML_DOT__peg_._1965.
Subsystem: glycerol-3-phosphate to cytochrome bo oxidase electron transfer

- D-Arabinose5-phosphate <=> D-Ribulose5-phosphate in the cytosol. D-arabinose-5-phosphate aldose-ketose-isomerase (EC 5.3.1.13), encoded by 47715__SBML_DOThSBML_DOT__peg_._593.
Subsystem: superpathway of (Kdo)2-lipid A biosynthesis

- H2O + PPi => 2 Phosphate + H+ in the cytosol. diphosphate phosphohydrolase (EC 3.6.1.1), encoded by 47715__SBML_DOThSBML_DOT__peg_._1546.
Subsystem: (aminomethyl)phosphonate degradation

- H2O + N-Acetyl-beta-alanine <=> Acetate + beta-Alanine in the cytosol. N-Acetyl-beta-alanine amidohydrolase (EC 3.5.1.21), encoded by 47715__SBML_DOThSBML_DOT__peg_._1233 or 47715__SBML_DOThSBML_DOT__peg_._980.
- beta-Alanyl-CoA <=> NH3 + Acrylyl-CoA in the cytosol. beta-alanyl-CoA ammonia-lyase (acryloyl-CoA-forming) (EC 4.3.1.6), encoded by 47715__SBML_DOThSBML_DOT__peg_._2652.
Subsystem: beta-Alanine metabolism

- CTP + Ciliatine <=> PPi + H+ + CMPciliatine in the cytosol. CTP:ethanolamine-phosphate cytidylyltransferase (EC 2.7.7.14), encoded by 47715__SBML_DOThSBML_DOT__peg_._2200.
Subsystem: Phosphonate and phosphinate metabolism

- NAD + 2-Deoxy-D-gluconate <=> NADH + H+ + 3-Dehydro-2-deoxy-D-gluconate in the cytosol. 2-deoxy-D-gluconate 3-dehydrogenase (EC 1.1.1.125), encoded by 47715__SBML_DOThSBML_DOT__peg_._594.
Subsystem: 2-deoxy-D-glucose 6-phosphate degradation

- H2O + NAD + beta-Alanopine <=> NADH + Pyruvate + H+ + beta-Alanine in the cytosol. N-(D-1-carboxyethyl)-beta-alanine:NAD+ oxidoreductase (beta-alanine-forming) (EC 1.5.1.26), encoded by 47715__SBML_DOThSBML_DOT__peg_._2326.
Subsystem: pyruvate fermentation to opines

- 2 Acetyl-CoA <=> CoA + Acetoacetyl-CoA in the cytosol. Acetyl-CoA:acetyl-CoA C-acetyltransferase (EC 2.3.1.9), encoded by 47715__SBML_DOThSBML_DOT__peg_._1002 or 47715__SBML_DOThSBML_DOT__peg_._1002.
- NAD + 1-Alcohol <=> NADH + H+ + RCHO in the cytosol. primary_alcohol:NAD+ oxidoreductase (EC 1.1.1.1, 1.1.1.71), encoded by 47715__SBML_DOThSBML_DOT__peg_._26 or 47715__SBML_DOThSBML_DOT__peg_._476.
Subsystem: Fatty Acid Degradation

- S-Adenosyl-L-methionine + Cycloartenol <=> S-Adenosyl-homocysteine + H+ + 24-Methylenecycloartanol in the cytosol. rxn07312 (EC 2.1.1.41), encoded by 47715__SBML_DOThSBML_DOT__peg_._2327.
- S-Adenosyl-L-methionine + Zymosterol <=> S-Adenosyl-homocysteine + H+ + Fecosterol in the cytosol. S-Adenosyl-L-methionine:zymosterol C-methyltransferase (EC 2.1.1.41), encoded by 47715__SBML_DOThSBML_DOT__peg_._2327.
Subsystem: Steroid biosynthesis

- 2 Sucrose <=> D-Glucose + 1F-beta-D-Fructosylsucrose in the cytosol. sucrose:sucrose 1'-beta-D-fructosyltransferase (EC 2.4.1.99), encoded by 47715__SBML_DOThSBML_DOT__peg_._2708 or 47715__SBML_DOThSBML_DOT__peg_._982.
Subsystem: fructan biosynthesis

- Glycerol [cytosol] <=> Glycerol [extracellular]. glycerol transport in/out via diffusion reversible, encoded by 47715__SBML_DOThSBML_DOT__peg_._1964 or 47715__SBML_DOThSBML_DOT__peg_._2113.
Subsystem: glycerol degradation I

- ATP + Dephospho-CoA <=> Adenine + 2'-(5''-triphosphoribosyl)-3'-dephospho-CoA in the cytosol. ATP:3'-dephospho-CoA 5-triphosphoribosyltransferase (EC 2.4.2.52, 2.7.8.25), encoded by 47715__SBML_DOThSBML_DOT__peg_._1023.
Subsystem: citrate lyase activation

- L-Arginine + Glyceraldehyde3-phosphate <=> Phosphate + H+ + L-N2-(2-Carboxyethyl)arginine in the cytosol. rxn03762 (EC 2.5.1.66), encoded by 47715__SBML_DOThSBML_DOT__peg_._2532.
Subsystem: Clavulanic acid biosynthesis

- H2O + Benzamide => NH3 + Benzoate in the cytosol. Acylamide aminohydrolase (EC 3.5.1.4), encoded by 47715__SBML_DOThSBML_DOT__peg_._780.
Subsystem: Aminobenzoate degradation

- H2O + Acetyl-CoA + Acetoacetyl-CoA => CoA + H+ + HMG-CoA in the cytosol. acetyl-CoA:acetoacetyl-CoA C-acetyltransferase (thioester-hydrolysing, carboxymethyl-forming) (EC 2.3.3.10, 4.1.3.5), encoded by 47715__SBML_DOThSBML_DOT__peg_._1004.
Subsystem: Synthesis and degradation of ketone bodies

- 2 GSH + 15(S)-HPETE <=> H2O + Oxidized glutathione + 15(S)-HETE in the cytosol. Glutathione: 15-HPETE oxidoreductase (EC 1.11.1.9), encoded by 47715__SBML_DOThSBML_DOT__peg_._3078.
- 2 GSH + 5(S)-HPETE <=> H2O + Oxidized glutathione + 5-HETE in the cytosol. Glutathione: 5-HPETE oxidoreductase (EC 1.11.1.9), encoded by 47715__SBML_DOThSBML_DOT__peg_._3078.
Subsystem: Arachidonic acid metabolism

- CMP + 2 H+ + Plasmenylethanolamine <=> CDPethanolamine + 1-Alkenyl-2-acylglycerol in the cytosol. rxn07261 (EC 2.7.8.1), encoded by 47715__SBML_DOThSBML_DOT__peg_._2438.
- CDPethanolamine + 1-Alkyl-2-acylglycerol <=> CMP + 2 H+ + 1-Alkyl-2-acylglycerophosphoethanolamine in the cytosol. CDPethanolamine:1-alkyl-2-acylglycerol ethanolaminephosphotransferase (EC 2.7.8.1), encoded by 47715__SBML_DOThSBML_DOT__peg_._2438.
Subsystem: Ether lipid metabolism

- ATP + Lipoate <=> PPi + Lipoyl-AMP in the cytosol. ATP:lipoate adenylyltransferase (EC 2.7.7.63), encoded by 47715__SBML_DOThSBML_DOT__peg_._2943.
Subsystem: Lipoic acid metabolism

- UDP-galactose + Undecaprenylphosphate <=> UMP + alpha-D-Galactosyl-diphosphoundecaprenol in the cytosol. UDP galactose:undecaprenyl-phosphate galactose phosphotransferase (EC 2.7.8.6), encoded by 47715__SBML_DOThSBML_DOT__peg_._2796.
Subsystem: succinoglycan biosynthesis

- H+ + Selenophosphate + L-Seryl-tRNA(Sec) <=> Phosphate + L-Selenocysteinyl-tRNA(Sec) in the cytosol. selenophosphate:L-seryl-tRNASec selenium transferase (EC 2.9.1.1), encoded by 47715__SBML_DOThSBML_DOT__peg_._2194 or 47715__SBML_DOThSBML_DOT__peg_._2985.
Subsystem: Selenocompound metabolism

- H2O + L-Ascorbate 6-phosphate => 3-keto-L-gulonate-6-phosphate in the cytosol. L-ascorbate 6-phosphate lactonase (EC 3.1.1.-), encoded by 47715__SBML_DOThSBML_DOT__peg_._1775 or 47715__SBML_DOThSBML_DOT__peg_._2727.
- Phosphate + H+ + GDP-L-galactose <=> GDP + L-Galactose 1-phosphate in the cytosol. rxn07493 (EC 2.7.7.-, 2.7.7.69), encoded by 47715__SBML_DOThSBML_DOT__peg_._2330.
Subsystem: Ascorbate and aldarate metabolism

- H2O + NAD + 1-Hydroxy-2-naphthaldehyde <=> NADH + 2 H+ + 1-Hydroxy-2-naphthoate in the cytosol. rxn03921 (EC 1.2.1.-), encoded by 47715__SBML_DOThSBML_DOT__peg_._278.
- H2O + NAD + o-Formylbenzoic acid <=> NADH + 2 H+ + Phthalate in the cytosol. 2-formylbenzoate:NAD+ oxidoreductase (EC 1.2.1.78), encoded by 47715__SBML_DOThSBML_DOT__peg_._278.
Subsystem: Polycyclic aromatic hydrocarbon degradation

- 2-Oxo-6-aminocaproate => H2O + H+ + delta1-Piperideine-2-carboxylate in the cytosol. 6-Amino-2-oxohexanoate cyclation, no gene assigned.
- H2O + NADP + Lysopine <=> NADPH + Pyruvate + L-Lysine + H+ in the cytosol. N2-(D-1-carboxylethyl)-L-lysine:NADP+ oxidoreductase (L-lysine-forming) (EC 1.5.1.16), encoded by 47715__SBML_DOThSBML_DOT__peg_._979.
Subsystem: Lysine degradation

- S-Adenosyl-L-methionine + Apigenin <=> S-Adenosyl-homocysteine + H+ + Acacetin in the cytosol. S-Adenosyl-L-methionine:5,7,4'-trihydroxyflavone 4'-O-methyltransferase (EC 2.1.1.75), encoded by 47715__SBML_DOThSBML_DOT__peg_._164.
Subsystem: Flavone and flavonol biosynthesis

- Isopentenyldiphosphate + Farnesyldiphosphate => PPi + H+ + trans,trans,cis-Geranylgeranyl diphosphate in the cytosol. Farnesyl diphosphate:Isopentenyl diphosphate farnesyl cistransferase (EC 2.5.1.-), encoded by 47715__SBML_DOThSBML_DOT__peg_._2307.
Subsystem: rubber biosynthesis

- H2O + NADP + Nitrite <=> NADPH + H+ + Nitrate in the cytosol. nitrite:NADP+ oxidoreductase (EC 1.7.1.2, 1.7.1.3), encoded by 47715__SBML_DOThSBML_DOT__peg_._3061.
Subsystem: Nitrogen metabolism

- DMAPP + Leachianone G <=> PPi + H+ + Sophoraflavanone G in the cytosol. dimethylallyl-diphosphate:leachianone-G 2''-dimethylallyltransferase (EC 2.5.1.71), encoded by 47715__SBML_DOThSBML_DOT__peg_._2230.
Subsystem: sophoraflavanone G biosynthesis

- Phosphoenolpyruvate + Glycerone <=> Pyruvate + Glycerone-phosphate in the cytosol. Phosphoenolpyruvate:glycerone phosphotransferase (EC 2.7.1.121), encoded by 47715__SBML_DOThSBML_DOT__peg_._1841 or 47715__SBML_DOThSBML_DOT__peg_._1841 or 47715__SBML_DOThSBML_DOT__peg_._1842 or 47715__SBML_DOThSBML_DOT__peg_._1843.
Subsystem: glycerol degradation V

- NAD + 6-Phospho-D-gluconate <=> NADH + CO2 + D-Ribulose5-phosphate in the cytosol. rxn11040 (EC 1.1.1.343, 1.1.1.44), encoded by 47715__SBML_DOThSBML_DOT__peg_._1664 or 47715__SBML_DOThSBML_DOT__peg_._2206.
Subsystem: heterolactic fermentation

- ADP [cytosol] + Phosphate [cytosol] + 4 H+ [extracellular] <=> H2O [cytosol] + ATP [cytosol] + 3 H+ [cytosol]. F(1)-ATPase (EC 3.6.3.14, 7.1.2.2), encoded by 47715__SBML_DOThSBML_DOT__peg_._1013 and 47715__SBML_DOThSBML_DOT__peg_._1014 and 47715__SBML_DOThSBML_DOT__peg_._1016 and 47715__SBML_DOThSBML_DOT__peg_._1017 and 47715__SBML_DOThSBML_DOT__peg_._1018.
Subsystem: ATP biosynthesis

- L-Alanine <=> D-Alanine in the cytosol. alanine racemase (EC 5.1.1.1), encoded by 47715__SBML_DOThSBML_DOT__peg_._1608 or 47715__SBML_DOThSBML_DOT__peg_._1680.
- ATP + 2 D-Alanine => ADP + Phosphate + H+ + Ala-Ala in the cytosol. D-AlanineD-Alanine ligase (ADP-forming) (EC 6.3.2.4), no gene assigned.
Subsystem: D-Alanine metabolism

- CTP + KDO => PPi + H+ + CMP-KDO in the cytosol. CTP:3-deoxy-D-manno-octulosonate cytidylyltransferase (EC 2.7.7.38), encoded by 47715__SBML_DOThSBML_DOT__peg_._2308.
Subsystem: Lipopolysaccharide biosynthesis

- D-Lactate + Ubiquinone-8 => Pyruvate + Ubiquinol-8 in the cytosol. D-lactate dehydrogenase (EC 1.1.-.-, 1.1.2.4, 1.1.5.-), encoded by 47715__SBML_DOThSBML_DOT__peg_._105 or 47715__SBML_DOThSBML_DOT__peg_._1395 or 47715__SBML_DOThSBML_DOT__peg_._1434.
Subsystem: superpathway of methylglyoxal degradation

- NADH + H+ + Ubiquinone-8 => NAD + Ubiquinol-8 in the cytosol. dihydronicotinamide adenine dinucleotide-coenzyme Q reductase (EC 1.6.5.2, 1.6.5.3, 1.6.5.9), encoded by 47715__SBML_DOThSBML_DOT__peg_._2536.
Subsystem: aerobic respiration I (cytochrome c)

- H2O + 2'-Hydroxybiphenyl-2-sulfinate <=> Sulfite + 2-Biphenylol in the cytosol. 2'-hydroxybiphenyl-2-sulfinate sulfohydrolase (EC 3.13.1.3), encoded by 47715__SBML_DOThSBML_DOT__peg_._1761 or 47715__SBML_DOThSBML_DOT__peg_._1762 or 47715__SBML_DOThSBML_DOT__peg_._581.
Subsystem: dibenzothiophene desulfurization

- H2O + 3-Ketolactose <=> beta-D-Glucose + 3-Keto-beta-D-galactose in the cytosol. 3-Ketolactose galactohydrolase (EC 3.2.1.23), encoded by 47715__SBML_DOThSBML_DOT__peg_._1234.
Subsystem: lactose degradation II

- Violaxanthin <=> Neoxanthin in the cytosol. violaxanthin-neoxanthin isomerase (epoxide-opening) (EC 5.3.99.9), encoded by 47715__SBML_DOThSBML_DOT__peg_._1084 or 47715__SBML_DOThSBML_DOT__peg_._128.
- 9'-cis-Neoxanthin <=> 9-cis-Violaxanthin in the cytosol. violaxanthin-neoxanthin isomerase (epoxide-opening) (EC 5.3.99.9), encoded by 47715__SBML_DOThSBML_DOT__peg_._1084 or 47715__SBML_DOThSBML_DOT__peg_._128.
Subsystem: Carotenoid biosynthesis

- (Z)-Phenylacetaldehyde oxime <=> H2O + Benzyl cyanide in the cytosol. (Z)-phenylacetaldehyde-oxime hydro-lyase (EC 4.99.1.7), encoded by 47715__SBML_DOThSBML_DOT__peg_._1608.
Subsystem: Cyanoamino acid metabolism

- Isopentenyldiphosphate + Geranylgeranyl diphosphate => PPi + H+ + pendp in the cytosol. geranylgeranyl-diphosphate:isopentenyl-diphosphate transtransferase (EC 2.5.1.81), encoded by (47715__SBML_DOThSBML_DOT__peg_._94 or 47715__SBML_DOThSBML_DOT__peg_._948) or 47715__SBML_DOThSBML_DOT__peg_._949.
Subsystem: ophiobolin F biosynthesis

- NADH + H+ + Chloral hydrate <=> H2O + NAD + Trichloroethanol in the cytosol. Trichloroethanol:NAD+ oxidoreductase (EC 1.1.1.1), encoded by 47715__SBML_DOThSBML_DOT__peg_._26 or 47715__SBML_DOThSBML_DOT__peg_._476.
Subsystem: Metabolism of xenobiotics by cytochrome P450

- CMP-N-acetylneuraminate + GM3 <=> CMP + H+ + GD3 in the cytosol. CMP-N-acetylneuraminate:alpha-N-acetylneuraminyl-2,3-beta-D-galactoside alpha-2,8-N-acetylneuraminyltransferase (EC 2.4.99.8), encoded by 47715__SBML_DOThSBML_DOT__peg_._2250.
- H2O + GM1 <=> Galactose + GM2 in the cytosol. D-Galactosyl-N-acetyl-D-galactosaminyl-(N-acetylneuraminyl)-D- galactosyl-D-glucosylceramide galactohydrolase (EC 3.2.1.23), encoded by 47715__SBML_DOThSBML_DOT__peg_._1234.
Subsystem: Glycosphingolipid biosynthesis - ganglio series

- H+ + 4-Carboxymuconolactone => CO2 + 3-oxoadipate-enol-lactone in the cytosol. 4-Carboxymuconolactone carboxy-lyase (EC 4.1.1.44), encoded by 47715__SBML_DOThSBML_DOT__peg_._2488 or 47715__SBML_DOThSBML_DOT__peg_._2489.
- H2O + NAD + CO2 + Quinol => NADH + O2 + 2 H+ + 4-Hydroxybenzoate in the cytosol. 4-hydroxybenzoate,NADH:oxygen oxidoreductase (1-hydroxylating, decarboxylating) (EC 1.14.13.64), no gene assigned.
Subsystem: Benzoate degradation

- ATP + CoA + ocdca => PPi + AMP + H+ + strcoa in the cytosol. acyl-coenzyme A ligase (EC 6.2.1.3), encoded by 47715__SBML_DOThSBML_DOT__peg_._1171.
- ATP + CoA + Myristic acid => PPi + AMP + H+ + Myristoyl-CoA in the cytosol. acyl-coenzyme A ligase (EC 6.2.1.3), encoded by 47715__SBML_DOThSBML_DOT__peg_._1171.
Subsystem: long-chain fatty acid activation

- Mandelonitrile + Vicianose <=> H2O + (R)-Vicianin in the cytosol. rxn02604 (EC 3.2.1.119), encoded by 47715__SBML_DOThSBML_DOT__peg_._1777 or 47715__SBML_DOThSBML_DOT__peg_._1798 or 47715__SBML_DOThSBML_DOT__peg_._605.
Subsystem: vicianin bioactivation

- NADPH + H+ + N2-Acetyl-L-aminoadipyl-delta-phosphate => NADP + Phosphate + N2-Acetyl-L-aminoadipate semialdehyde in the cytosol. rxn04658 (EC 1.2.1.-), encoded by 47715__SBML_DOThSBML_DOT__peg_._278.
Subsystem: L-lysine biosynthesis V

- NAD + CoA + 2-Oxoglutarate <=> NADH + CO2 + Succinyl-CoA in the cytosol. 2-Oxoglutarate dehydrogenase complex (EC 1.2.1.M9, 1.2.4.2, 1.8.1.4), encoded by 47715__SBML_DOThSBML_DOT__peg_._1867.
Subsystem: superpathway of cytosolic glycolysis (plants), pyruvate dehydrogenase and TCA cycle

- PRPP + 5-FU <=> PPi + 5-Fluorouridine monophosphate in the cytosol. 5-fluorouridine monophosphate:diphosphate phospho-alpha-D-ribosyl-transferase (EC 2.4.2.10), encoded by 47715__SBML_DOThSBML_DOT__peg_._2124.
- H2O + H+ + 5'-Deoxy-5-fluorocytidine <=> NH3 + Doxifluridine in the cytosol. 5'-deoxy-5-fluorocytidine aminohydrolase (EC 3.5.4.5), encoded by 47715__SBML_DOThSBML_DOT__peg_._2247.
Subsystem: Drug metabolism - other enzymes

- H2O + Acrylamide => NH3 + Acrylate in the cytosol. AMID5 (EC 3.5.1.4), encoded by 47715__SBML_DOThSBML_DOT__peg_._780.
Subsystem: Styrene degradation

- CO2 + 2-Oxobutyrate <=> H+ + Methyloxaloacetate in the cytosol. methyloxaloacetate carboxy-lyase (2-oxobutanoate-forming) (EC 4.1.1.3), encoded by 47715__SBML_DOThSBML_DOT__peg_._2922.
Subsystem: C5-Branched dibasic acid metabolism

- O2 + 2 p-hydroxyphenylpyruvate <=> 2 CO2 + 2 4-Hydroxyphenylacetate in the cytosol. 4-Hydroxyphenylpyruvate:oxygen oxidoreductase (decarboxylating) (EC 1.2.3.13), encoded by 47715__SBML_DOThSBML_DOT__peg_._1006 or 47715__SBML_DOThSBML_DOT__peg_._121.
- NAD + 3,4-Dihydroxyphenylethyleneglycol <=> NADH + H+ + 3,4-Dihydroxymandelaldehyde in the cytosol. 3,4-Dihydroxyphenylethyleneglycol:NAD+ oxidoreductase (EC 1.1.1.1), encoded by 47715__SBML_DOThSBML_DOT__peg_._26 or 47715__SBML_DOThSBML_DOT__peg_._476.
Subsystem: Tyrosine metabolism

- ATP + Sedoheptulose7-phosphate <=> ADP + H+ + Sedoheptulose 1,7-bisphosphate in the cytosol. ATP:Sedoheptulose 7-phosphate 1-phosphotransferase (EC 2.7.1.11), encoded by 47715__SBML_DOThSBML_DOT__peg_._2350 or 47715__SBML_DOThSBML_DOT__peg_._2497.
Subsystem: sedoheptulose bisphosphate bypass

- NADP + D-glucose-6-phosphate <=> NADPH + H+ + 6-phospho-D-glucono-1-5-lactone in the cytosol. D-glucose-6-phosphate:NADP+ 1-oxidoreductase (EC 1.1.1.363, 1.1.1.49), encoded by 47715__SBML_DOThSBML_DOT__peg_._24.
Subsystem: pentose phosphate pathway (oxidative branch) I

- 3 S-Adenosyl-L-methionine <=> 4 H+ + 3 5-Methylthioadenosine + Nicotianamine in the cytosol. S-adenosyl-L-methionine:S-adenosyl-L-methionine 3-amino-3-carboxypropyltransferase (EC 2.5.1.43), encoded by 47715__SBML_DOThSBML_DOT__peg_._1899 or 47715__SBML_DOThSBML_DOT__peg_._1900.
Subsystem: 2'-deoxymugineic acid phytosiderophore biosynthesis

- D-Arabinonate <=> H2O + 2-Dehydro-3-deoxy-D-xylonate in the cytosol. D-Arabinonate hydro-lyase (EC 4.2.1.5), encoded by 47715__SBML_DOThSBML_DOT__peg_._1838.
Subsystem: superpathway of pentose and pentitol degradation

- UDP-N-acetyl-D-mannosamine + Undecaprenyl diphospho N-acetyl-glucosamine => UDP + N-Acetyl-beta-D-mannosaminyl-1,4-N-acetyl-D- glucosaminyldiphosphoundecaprenol in the cytosol. UDP-N-acetyl-D-mannosamine:N-acetyl-beta-D-glucosaminyldiphosphoundecaprenol beta-1,4-N-acetylmannosaminyltransferase (EC 2.4.1.187), no gene assigned.
Subsystem: poly(ribitol phosphate) wall teichoic acid biosynthesis I (B. subtilis)

- S-Adenosyl-homocysteine + H+ + BET => S-Adenosyl-L-methionine + Dimethylglycine in the cytosol. S-adenosyl-L-methionine:N,N-dimethylglycine N-methyltransferase (EC 2.1.1.-, 2.1.1.157, 2.1.1.161), no gene assigned.
- S-Adenosyl-homocysteine + H+ + Dimethylglycine => S-Adenosyl-L-methionine + Sarcosine in the cytosol. S-adenosyl-L-methionine:sarcosine N-methyltransferase (EC 2.1.1.-, 2.1.1.156, 2.1.1.157), no gene assigned.
Subsystem: glycine betaine biosynthesis IV (from glycine)

- NAD + CoA + 4MOP => NADH + CO2 + Isovaleryl-CoA in the cytosol. 4-methyl-2-oxopentanoate:NAD+ oxidoreductase (CoA-mehtylpropanoylating) (EC 1.2.1.25), no gene assigned.
Subsystem: L-leucine degradation I

- UDP-N-acetylglucosamine + Undecaprenylphosphate => UMP + Undecaprenyl diphospho N-acetyl-glucosamine in the cytosol. UDP-N-acetyl-D-glucosamine:undecaprenyl-phosphate N-acetyl-D-glucosamine phosphotransferase (EC 2.7.8.33), no gene assigned.
Subsystem: enterobacterial common antigen biosynthesis

- NAD + CoA + 3MOP => NADH + CO2 + 2-Methylbutyryl-CoA in the cytosol. (S)-3-methyl-2-oxopentanoate:NAD+ 2-oxidoreductase (CoA-methylbutanoylating) (EC 1.2.1.-, 1.2.1.25), no gene assigned.
Subsystem: L-isoleucine degradation I

- 1-4-Dihydroxy-2-naphthoate + Farnesylfarnesylgeraniol => CO2 + PPi + 2-Demethylmenaquinol 8 in the cytosol. 1,4-dihydroxy-2-naphthoate octaprenyltransferase (EC 2.5.1.74), no gene assigned.
- S-Adenosyl-L-methionine + 2-Demethylmenaquinol 8 => S-Adenosyl-homocysteine + H+ + Menaquinol 8 in the cytosol. S-adenosylmethione:2-demthylmenaquinole methyltransferase (menaquinone 8) (EC 2.1.1.163), no gene assigned.
Subsystem: superpathway of chorismate metabolism